One subsystem of Path2Models BMID000000141563, a genome-scale metabolic model of Rhodospirillum centenum (strain ATCC 51521 / SW): 1 reaction and 3 genes.
The model assigns no subsystems; reactions are grouped by the KEGG pathway of their KEGG reaction, so a group may be only a fragment of its pathway. Arrows are two-way because the pipeline did not curate directions.

1. (1S,2R)-1-C-(indol-3-yl)glycerol 3-phosphate D-glyceraldehyde-3-phosphate-lyase, EC 4.1.2.8, 4.2.1.20
   indole + D-glyceraldehyde 3-phosphate ⇌ (1S,2R)-1-C-(indol-3-yl)glycerol 3-phosphate(2-)  (intracellular)
   Genes: RC1_2830 or MetaCyc_GHCM_2807_MONOMER or MetaCyc_GHCM_2808_MONOMER
   KEGG R02340

Subsystem: Benzoxazinoid biosynthesis